One subsystem of mbry_add_from_modelseed_5 (xinlia/BuildGEM), a genome-scale metabolic model of Methylocystis bryophila: 4 reactions.
The model file names no subsystems; reactions are grouped by the subsystem or pathway that their identifiers have in BiGG, VMH, KEGG or MetaCyc, so a group may be only a fragment of its pathway.

1. Acetoacetate:CoA ligase (AMP-forming), EC 6.2.1.16
   ATP + CoA + Acetoacetate -> PPi + AMP + H+ + Acetoacetyl-CoA  (cytosol)

2. R04254, EC 2.3.1.-
   (R)-3-Hydroxybutanoyl-CoA <-> Poly-beta-hydroxybutyrate + CoA  (cytosol)

3. rxn06858, EC 3.1.1.75
   H2O + Poly-beta-hydroxybutyrate <-> (R)-3-((R)-3-Hydroxybutanoyloxy)butanoate + ((R)-3-Hydroxybutanoyl)(n-2) + H+  (cytosol)

4. Butanoyl-CoA:acetate CoA-transferase, EC 2.8.3.8
   Acetate + Butyryl-CoA <-> Acetyl-CoA + Butyrate  (cytosol)

Subsystem: Butanoate metabolism